Citrate cycle (TCA cycle) in Yarrowia lipolytica
Subsystem of Genome-scale model of Yarrowia lipolytica W29 (yhong075-sketch/iyali26_gem), a genome-scale metabolic model of Yarrowia lipolytica. It holds 17 reactions and 23 genes.

- citrate ⇌ H2O + cis-aconitate in the mitochondria. citrate to cis-aconitate(3-) (EC 4.2.1.4, 4.2.1.3), encoded by COBRAProtein246 or COBRAProtein247.
- cis-aconitate ⇌ trans-aconitate + 3 H+_p+1 in the mitochondria. spontaneous cis-aconitate(3-) to trans-aconitate (EC 5.3.3.7), no gene assigned.
- NADP(+)_C21H28N7O17P3 + isocitrate ⇌ CO2 + NADPH + 2-oxoglutarate + H+_p+1 in the mitochondria. isocitrate dehydrogenase (EC 1.1.1.42), encoded by COBRAProtein451.
- 2-oxoglutarate + lipoamide → CO2 + S(8)-succinyldihydrolipoamide in the mitochondria. oxoglutarate dehydrogenase (lipoamide) (EC 1.2.4.2), encoded by COBRAProtein548 and COBRAProtein547 and COBRAProtein386.
- CoA + S(8)-succinyldihydrolipoamide → succinyl-CoA + dihydrolipoamide in the mitochondria. oxoglutarate dehydrogenase (dihydrolipoamide S-succinyltransferase) (EC 2.3.1.61), encoded by COBRAProtein548 and COBRAProtein547 and COBRAProtein386.
- phosphate + succinyl-CoA + ADP ⇌ ATP + CoA + succinate in the mitochondria. succinate-CoA ligase (ADP-forming) (EC 6.2.1.5), encoded by COBRAProtein457 and COBRAProtein458.
- ubiquinone-9 + succinate ⇌ ubiquinol-9 + fumarate in the mitochondria. succinate dehydrogenase (ubiquinone-9) (EC 1.3.5.1), encoded by COBRAProtein628 and COBRAProtein629 and COBRAProtein631 and COBRAProtein630.
- H2O + fumarate ⇌ (S)-malate in the mitochondria. fumarase (EC 4.2.1.2), encoded by COBRAProtein351.
- citrate ⇌ H2O + cis-aconitate in the cytoplasm. citrate to cis-aconitate(3-), cytoplasmic (EC 4.2.1.4, 4.2.1.3), encoded by COBRAProtein246.
- cis-aconitate ⇌ trans-aconitate + 3 H+_p+1 in the cytoplasm. spontaneous cis-aconitate(3-) to trans-aconitate (EC 5.3.3.7), no gene assigned.
- pyruvate + ATP + bicarbonate + H+_p+1 → phosphate + ADP + oxaloacetate in the cytoplasm. pyruvate carboxylase (EC 6.4.1.1), encoded by COBRAProtein595 or COBRAProtein153.
- H2O + fumarate ⇌ (S)-malate in the cytoplasm. fumarase, cytoplasmic (EC 4.2.1.2), encoded by COBRAProtein351.
- NAD + isocitrate → NADH + CO2 + 2-oxoglutarate in the mitochondria. isocitrate dehydrogenase (NAD+) (EC 1.1.1.41, 1.1.1.286), encoded by COBRAProtein450 and COBRAProtein449.
- NADP(+)_C21H28N7O17P3 + isocitrate → NADPH + 2-oxoglutarate + CO2 + H+_p+1 in the cytoplasm. isocitrate dehydrogenase (NADP) (EC 1.1.1.42), encoded by COBRAProtein451.
- isocitrate + NADP(+)_C21H28N7O17P3 → 2-oxoglutarate + CO2 + NADPH + H+_p+1 in the peroxisome. isocitrate dehydrogenase (NADP+), peroxisomal (EC 1.1.1.42), encoded by COBRAProtein451.
- pyruvate + NAD + CoA → NADH + CO2 + acetyl-CoA in the mitochondria. pyruvate dehydrogenase (EC 1.2.4.1, 1.2.2.2, 1.2.5.1), encoded by COBRAProtein598 and COBRAProtein599 and COBRAProtein386 and COBRAProtein596 and COBRAProtein597.
- CoA + ATP + citrate → phosphate + acetyl-CoA + ADP + oxaloacetate in the cytoplasm. ATP-citrate lyase (EC 2.3.3.8, 4.1.3.6), encoded by COBRAProtein953 or COBRAProtein952.

Genes: COBRAProtein246, COBRAProtein247, COBRAProtein351, COBRAProtein450, COBRAProtein449, COBRAProtein451, COBRAProtein548, COBRAProtein547, COBRAProtein386, COBRAProtein595, COBRAProtein153, COBRAProtein598, COBRAProtein599, COBRAProtein596, COBRAProtein597, COBRAProtein628, COBRAProtein629, COBRAProtein631, COBRAProtein630, COBRAProtein457, COBRAProtein458, COBRAProtein953, COBRAProtein952